One subsystem of Serinicoccus-marinus (paromita98/RECONSTRUCTION-OF-GENOME-SCALE-METABOLIC-MODEL), a genome-scale metabolic model of Serinicoccus marinus: 17 reactions and 2 genes.

1. Ethanol:NAD+ oxidoreductase, EC 1.1.1.1
   NAD + Ethanol ⇌ H+ + NADH + Acetaldehyde  (cytosol)
   KEGG R00754; MetaNetX MNXR95725

2. Glycerol:NAD+ oxidoreductase, EC 1.1.1.21, 1.1.1.139
   NAD + Glycerol ⇌ H+ + NADH + D-Glyceraldehyde  (cytosol)
   Genes: NZ_CP043808_1_1669640_1670455 or NZ_CP043808_1_2818949_2818134
   KEGG R01036; MetaNetX MNXR95709

3. Retinol:NAD+ oxidoreductase, EC 1.1.1.1
   NAD + Retinol ⇌ H+ + NADH + Retinal  (cytosol)
   KEGG R02124; MetaNetX MNXR103439

4. Propane-1,3-diol:NAD+ 1-oxidoreductase, EC 1.1.1.1
   H+ + NADH + Propanal ⇌ NAD + Optal  (cytosol)
   KEGG R02377; MetaNetX MNXR95727

5. Phenylethylalcohol:NAD+ oxidoreductase, EC 1.1.1.1
   NAD + 2-phenylethanol ⇌ H+ + NADH + alpha-Tolualdehyde  (cytosol)
   KEGG R02611; MetaNetX MNXR95722

6. 4-Hydroxyphenylethanol:NAD+ oxidoreductase, EC 1.1.1.1
   NAD + Tyrosol ⇌ H+ + NADH + 4-Hydroxyphenylacetaldehyde  (cytosol)
   KEGG R04304; MetaNetX MNXR108795

7. rxn03282, EC 1.1.1.1
   NAD + 5beta-Cholestane-3alpha,7alpha,26-triol ⇌ H+ + NADH + 3alpha,7alpha-Dihydroxy-5beta-cholestan-26-al  (cytosol)
   KEGG R04805; MetaNetX MNXR109129

8. 3,4-Dihydroxyphenylethyleneglycol:NAD+ oxidoreductase, EC 1.1.1.1
   NAD + 3,4-Dihydroxyphenylethyleneglycol ⇌ H+ + NADH + 3,4-Dihydroxymandelaldehyde  (cytosol)
   KEGG R04880; MetaNetX MNXR94833

9. 3-Methylbutanol:NAD(P) oxidoreductase, EC 1.1.1.1
   NAD + Isoamyl alcohol ⇌ H+ + NADH + 3-Methylbutanal  (cytosol)
   MetaNetX MNXR95720

10. 1-hydroxymethylnaphthalene:NAD+ oxidoreductase, EC 1.1.1.1
   NAD + 1-Naphthalenemethanol ⇌ H+ + NADH + 1-Naphthaldehyde  (cytosol)
   KEGG R06917; MetaNetX MNXR110642

11. (2-naphthyl)methanol:NAD+ oxidoreductase, EC 1.1.1.1
   NAD + (2-Naphthyl)methanol ⇌ H+ + NADH + 2-Naphthaldehyde  (cytosol)
   KEGG R06927; MetaNetX MNXR110652

12. Trichloroethanol:NAD+ oxidoreductase, EC 1.1.1.1
   H+ + NADH + Chloral hydrate → H2O + NAD + Trichloroethanol  (cytosol)
   KEGG R07105; MetaNetX MNXR110813

13. alcophosphamide:NAD+ oxidoreductase, EC 1.1.1.1
   H+ + NADH + Aldophosphamide ⇌ NAD + Alcophosphamide  (cytosol)
   KEGG R08281; MetaNetX MNXR111836

14. 2-phenyl-1,3-propanediol monocarbamate:NAD+ oxidoreductase, EC 1.1.1.1
   NAD + 2-Phenyl-1,3-propanediol monocarbamate ⇌ H+ + NADH + 3-Carbamoyl-2-phenylpropionaldehyde  (cytosol)
   KEGG R08306; MetaNetX MNXR111858

15. 4-hydroxy-5-phenyltetrahydro-1,3-oxazin-2-one:NAD+ oxidoreductase, EC 1.1.1.1
   NAD + 4-Hydroxy-5-phenyltetrahydro-1,3-oxazin-2-one ⇌ H+ + NADH + 5-Phenyl-1,3-oxazinane-2,4-dione  (cytosol)
   KEGG R08310; MetaNetX MNXR111862

16. trans-3-Chloro-2-propene-1-ol:NAD+ oxidoreductase, EC 1.1.1.1
   NAD + trans-3-Chloro-2-propene-1-ol ⇌ H+ + NADH + 3-Chloroallyl aldehyde  (cytosol)
   KEGG R05233; MetaNetX MNXR109409

17. cis-3-Chloro-2-propene-1-ol:NAD+ oxidoreductase, EC 1.1.1.1
   NAD + cis-3-Chloro-2-propene-1-ol ⇌ H+ + NADH + cis-3-Chloroallyl aldehyde  (cytosol)
   KEGG R05234; MetaNetX MNXR109410

Genes: NZ_CP043808_1_1669640_1670455, NZ_CP043808_1_2818949_2818134

Subsystem: acetaldehyde biosynthesis I